One subsystem of EMBL GEMs Chryseobacterium antarcticum LMG 24720, a genome-scale metabolic model of Chryseobacterium antarcticum LMG 24720: 4 reactions and 3 genes.
The model file names no subsystems; reactions are grouped by the subsystem or pathway that their identifiers have in BiGG, VMH, KEGG or MetaCyc, so a group may be only a fragment of its pathway.

1. Dihydrodipicolinate reductase (NADH) reversible, EC 1.3.1.26
   2,3-Dihydrodipicolinate + H+ + NADH <=> NAD+ + 2,3,4,5-Tetrahydrodipicolinate  (cytosol)
   Genes: WP_034716622.1

2. L-2,3,4,5-tetrahydrodipicolinate N2-acetyltransferase, EC 2.3.1.89
   Acetyl-CoA + H2O + 2,3,4,5-Tetrahydrodipicolinate => CoA + N-Acetyl-L-2-amino-6-oxopimelate  (cytosol)
   Genes: WP_034719346.1

3. E N-acetyl-L,L-diaminopimelate aminotransferase, EC 2.6.1.-
   L-Glutamate + N-Acetyl-L-2-amino-6-oxopimelate <=> 2-Oxoglutarate + N6-Acetyl-LL-2,6-diaminoheptanedioate  (cytosol)
   Genes: WP_034720023.1

4. N-acetyl-L,L-diaminopimelate deacetylase, EC 3.5.1.47
   H2O + N6-Acetyl-LL-2,6-diaminoheptanedioate <=> LL-2,6-Diaminoheptanedioate + Acetate  (cytosol)

Genes: WP_034720023.1, WP_034716622.1, WP_034719346.1

Subsystem: Lysine biosynthesis